Cardiolipin Biosynthesis CL(i-13:0/i-24:0/a-25:0/i-14:0) (SMP0060600, PW061550)

Organism: Homo sapiens
Category: Metabolite Pathway / Disease

Reactions
1. NADH + Dihydroxyacetone phosphate + Hydrogen Ion => NAD + Glycerol 3-phosphate; enzyme: Glycerol-3-phosphate dehydrogenase [NAD(+)], cytoplasmic (GPD1)
2. Isotridecanoyl-CoA + Glycerol 3-phosphate => Coenzyme A + LPA(i-13:0/0:0); enzyme: Glycerol-3-phosphate acyltransferase 1, mitochondrial (GPAM)
3. Isotetracosanoyl-CoA + LPA(i-13:0/0:0) => Coenzyme A + PA(i-13:0/i-24:0); enzyme: 1-acyl-sn-glycerol-3-phosphate acyltransferase epsilon (AGPAT5)
4. Cytidine triphosphate + PA(i-13:0/i-24:0) => CDP-DG(i-13:0/i-24:0) + Pyrophosphate; enzyme: Phosphatidate cytidylyltransferase 2 (CDS2); EC 2.7.7.41
5. CDP-DG(i-13:0/i-24:0) + Glycerol 3-phosphate => Cytidine monophosphate + PGP(i-13:0/i-24:0); enzyme: CDP-diacylglycerol--glycerol-3-phosphate 3-phosphatidyltransferase, mitochondrial (PGS1); EC 2.7.8.5
6. Water + PGP(i-13:0/i-24:0) => PG(i-13:0/i-24:0) + Phosphate; enzyme: Phosphatidylglycerophosphatase and protein-tyrosine phosphatase 1 (PTPMT1)
7. CDP-DG(a-25:0/i-14:0) + PG(i-13:0/i-24:0) => Cytidine monophosphate + CL(i-13:0/i-24:0/a-25:0/i-14:0); enzyme: Cardiolipin synthase (CRLS1)

Linked pathways
Glycolysis via Dihydroxyacetone phosphate

Proteins
Phosphatidate cytidylyltransferase 2 (CDS2, O95674); Cardiolipin synthase (CRLS1, Q9UJA2); CDP-diacylglycerol--glycerol-3-phosphate 3-phosphatidyltransferase, mitochondrial (PGS1, Q32NB8); Glycerol-3-phosphate acyltransferase 1, mitochondrial (GPAM, Q9HCL2); Glycerol-3-phosphate dehydrogenase [NAD(+)], cytoplasmic (GPD1, P21695); Phosphatidylglycerophosphatase and protein-tyrosine phosphatase 1 (PTPMT1, Q8WUK0); 1-acyl-sn-glycerol-3-phosphate acyltransferase epsilon (AGPAT5, Q9NUQ2)

Metabolites
CDP-DG(a-25:0/i-14:0); CDP-DG(i-13:0/i-24:0); CL(i-13:0/i-24:0/a-25:0/i-14:0); Coenzyme A; Cytidine monophosphate; Cytidine triphosphate; Dihydroxyacetone phosphate; Glycerol 3-phosphate; Hydrogen Ion; Isotetracosanoyl-CoA; Isotridecanoyl-CoA; LPA(i-13:0/0:0); NAD; NADH; PA(i-13:0/i-24:0); PG(i-13:0/i-24:0); PGP(i-13:0/i-24:0); Phosphate; Pyrophosphate; Water

Description
Cardiolipin (CL) is an important component of the inner mitochondrial membrane where it constitutes about 20% of the total lipid composition. It is essential for the optimal function of numerous enzymes that are involved in mitochondrial energy metabolism. (Wikipedia) Cardiolipin biosynthesis occurs mainly in the mitochondria, but there also exists an alternative synthesis route for CDP-diacylglycerol that takes place in the endoplasmic reticulum. This second route may supplement this pathway. All membrane-localized enzymes are coloured dark green in the image. First, dihydroxyacetone phosphate (or glycerone phosphate) from glycolysis is used by the cytosolic enzyme glycerol-3-phosphate dehydrogenase [NAD(+)] to synthesize sn-glycerol 3-phosphate. Second, the mitochondrial outer membrane enzyme glycerol-3-phosphate acyltransferase esterifies an acyl-group to the sn-1 position of sn-glycerol 3-phosphate to form 1-acyl-sn-glycerol 3-phosphate (lysophosphatidic acid or LPA). Third, the enzyme 1-acyl-sn-glycerol-3-phosphate acyltransferase converts LPA into phosphatidic acid (PA or 1,2-diacyl-sn-glycerol 3-phosphate) by esterifying an acyl-group to the sn-2 position of the glycerol backbone. PA is then transferred to the inner mitochondrial membrane to continue cardiolipin synthesis. Fourth, magnesium-dependent phosphatidate cytidylyltransferase catalyzes the conversion of PA into CDP-diacylglycerol. Fifth, CDP-diacylglycerol--glycerol-3-phosphate 3-phosphatidyltransferase synthesizes phosphatidylglycerophosphate (PGP). Sixth, phosphatidylglycerophosphatase and protein-tyrosine phosphatase dephosphorylates PGP to form phosphatidylglycerol (PG). Last, cardiolipin synthase catalyzes the synthesis of cardiolipin by transferring a phosphatidyl group from a second CDP-diacylglycerol to PG. It requires a divalent metal cation cofactor. Newly synthesized cardiolipins undergo remodeling, a process carried out by the enzyme tafazzin. A mutated tafazzin gene disrupts this post-synthetic remodeling and causes Barth syndrome (BTHS), an X-linked human disease (PMID: 16973164). BTHS patients seem to lack acyl specificity and consequently, many potential cardiolipin species can exist (PMID: 16226238).

References
PMID 16678169, PMID 21173190, PMID 22409430, PMID 18238778, PMID 16460752, PMID 24549054, PMID 7772607, PMID 14702039, PMID 17974005